Path2Models BMID000000140288: Fatty acid biosynthesis
Organism: Mesorhizobium sp. (strain BNC1)
44 reactions and 22 genes.
The model assigns no subsystems; reactions are grouped by the KEGG pathway of their KEGG reaction, so a group may be only a fragment of its pathway. Arrows are two-way because the pipeline did not curate directions.

1. R07765, EC 1.3.1.93
   H(+) + NADH(2-) + (2E)-Octadecenoyl-[acp] <=> Octadecanoyl-[acyl-carrier protein] + NAD(+)  (intracellular)
   Genes: Meso_0727 or Meso_3937

2. Hexadecanoyl-[acyl-carrier protein]:malonyl-CoA C-acyltransferase(decarboxylating, oxoacyl- and enoyl-reducing), EC 1.3.1.9, 2.3.1.86
   H(+) + NADH(2-) + trans-Hexadec-2-enoyl-[acp] <=> NAD(+) + palmitoyl-[acyl-carrier protein]  (intracellular)
   Genes: Meso_0727 or Meso_3937

3. R07762, EC 2.3.1.179, 2.3.1.199, 2.3.1.41
   CO(2) + 3-Oxostearoyl-[acp] + holo-[acyl-carrier protein] <=> carboxyacetyl-[acyl-carrier protein] + palmitoyl-[acyl-carrier protein]  (intracellular)
   Genes: Meso_1318 or Meso_1319 or Meso_1766 or Meso_3938

4. Hexadecanoyl-[acyl-carrier protein:malonyl-CoA C-acyltransferase(decarboxylating, oxoacyl- and enoyl-reducing and thioester-hydrolysing), EC 1.3.1.10, 2.3.1.85
   H(+) + trans-Hexadec-2-enoyl-[acp] + NADPH <=> NADP(+) + palmitoyl-[acyl-carrier protein]  (intracellular)
   Genes: Meso_0727 or Meso_3937

5. R07763, EC 1.1.1.100
   H(+) + 3-Oxostearoyl-[acp] + NADPH <=> 3-Hydroxyoctadecanoyl-[acp] + NADP(+)  (intracellular)
   Genes: Meso_0411 or Meso_1537 or Meso_1768 or Meso_3774 or Meso_4522

6. R07764, EC 4.2.1.134
   H2O + (2E)-Octadecenoyl-[acp] <=> 3-Hydroxyoctadecanoyl-[acp]  (intracellular)
   Genes: Meso_1390

7. (3R)-3-Hydroxypalmitoyl-[acyl-carrier-protein]:NADP+ oxidoreductase, EC 1.1.1.100, 2.3.1.85, 2.3.1.86
   H(+) + 3-oxopalmitoyl-[acyl-carrier protein] + NADPH <=> (3R)-3-Hydroxypalmitoyl-[acyl-carrier protein] + NADP(+)  (intracellular)
   Genes: Meso_0411 or Meso_1537 or Meso_1768 or Meso_3774 or Meso_4522

8. (3R)-3-Hydroxypalmitoyl-[acyl-carrier-protein] hydro-lyase, EC 2.3.1.85, 2.3.1.86, 4.2.1.59, 4.2.1.61
   H2O + trans-Hexadec-2-enoyl-[acp] <=> (3R)-3-Hydroxypalmitoyl-[acyl-carrier protein]  (intracellular)
   Genes: Meso_1390 or Meso_3939

9. (3R)-3-Hydroxytetradecanoyl-[acyl-carrier-protein]:NADP+ oxidoreductase, EC 1.1.1.100, 2.3.1.85, 2.3.1.86
   H(+) + 3-Oxotetradecanoyl-[acp] + NADPH <=> (3R)-3-Hydroxytetradecanoyl-[acyl-carrier protein] + NADP(+)  (intracellular)
   Genes: Meso_0411 or Meso_1537 or Meso_1768 or Meso_3774 or Meso_4522

10. (3R)-3-Hydroxypalmitoyl-[acyl-carrier-protein] hydro-lyase, EC 2.3.1.85, 2.3.1.86, 4.2.1.59, 4.2.1.61
   H2O + trans-Tetradec-2-enoyl-[acp] <=> (3R)-3-Hydroxytetradecanoyl-[acyl-carrier protein]  (intracellular)
   Genes: Meso_1390 or Meso_3939

11. (3R)-3-Hydroxydodecanoyl-[acyl-carrier-protein]:NADP+ oxidoreductase, EC 1.1.1.100, 2.3.1.85, 2.3.1.86
   H(+) + 3-Oxododecanoyl-[acp] + NADPH <=> (R)-3-Hydroxydodecanoyl-[acp] + NADP(+)  (intracellular)
   Genes: Meso_0411 or Meso_1537 or Meso_1768 or Meso_3774 or Meso_4522

12. (3R)-3-Hydroxybutanoyl-[acyl-carrier-protein] hydro-lyase, EC 2.3.1.85, 2.3.1.86, 4.2.1.58, 4.2.1.59, 4.2.1.60, 4.2.1.61
   H2O + trans-Dodec-2-enoyl-[acp] <=> (R)-3-Hydroxydodecanoyl-[acp]  (intracellular)
   Genes: Meso_1390 or Meso_3939

13. (3R)-3-Hydroxydecanoyl-[acyl-carrier-protein]:NADP+ oxidoreductase, EC 1.1.1.100, 2.3.1.85, 2.3.1.86
   H(+) + 3-Oxodecanoyl-[acp] + NADPH <=> (3R)-3-Hydroxydecanoyl-[acyl-carrier protein] + NADP(+)  (intracellular)
   Genes: Meso_0411 or Meso_1537 or Meso_1768 or Meso_3774 or Meso_4522

14. (3R)-3-Hydroxybutanoyl-[acyl-carrier-protein] hydro-lyase, EC 2.3.1.85, 2.3.1.86, 4.2.1.58, 4.2.1.59, 4.2.1.60, 4.2.1.61
   H2O + trans-Dec-2-enoyl-[acp] <=> (3R)-3-Hydroxydecanoyl-[acyl-carrier protein]  (intracellular)
   Genes: Meso_1390 or Meso_3939

15. (3R)-3-Hydroxyoctanoyl-[acyl-carrier-protein]:NADP+ oxidoreductase, EC 1.1.1.100, 2.3.1.85, 2.3.1.86
   H(+) + 3-Oxooctanoyl-[acp] + NADPH <=> (3R)-3-Hydroxyoctanoyl-[acyl-carrier protein] + NADP(+)  (intracellular)
   Genes: Meso_0411 or Meso_1537 or Meso_1768 or Meso_3774 or Meso_4522

16. (3R)-3-Hydroxybutanoyl-[acyl-carrier-protein] hydro-lyase, EC 2.3.1.85, 2.3.1.86, 4.2.1.58, 4.2.1.59, 4.2.1.61
   H2O + trans-Oct-2-enoyl-[acp] <=> (3R)-3-Hydroxyoctanoyl-[acyl-carrier protein]  (intracellular)
   Genes: Meso_1390 or Meso_3939

17. (3R)-3-Hydroxyhexanoyl-[acyl-carrier-protein]:NADP+ oxidoreductase, EC 1.1.1.100, 2.3.1.85, 2.3.1.86
   H(+) + 3-Oxohexanoyl-[acp] + NADPH <=> (R)-3-Hydroxyhexanoyl-[acp] + NADP(+)  (intracellular)
   Genes: Meso_0411 or Meso_1537 or Meso_1768 or Meso_3774 or Meso_4522

18. (3R)-3-Hydroxybutanoyl-[acyl-carrier-protein] hydro-lyase, EC 2.3.1.85, 2.3.1.86, 4.2.1.58, 4.2.1.59
   H2O + trans-Hex-2-enoyl-[acp] <=> (R)-3-Hydroxyhexanoyl-[acp]  (intracellular)
   Genes: Meso_1390 or Meso_3939

19. (3R)-3-Hydroxybutanoyl-[acyl-carrier protein]:NADP+ oxidoreductase, EC 1.1.1.100, 2.3.1.85, 2.3.1.86
   H(+) + acetoacetyl-[acyl-carrier protein] + NADPH <=> NADP(+) + (3R)-3-Hydroxybutanoyl-[acyl-carrier protein]  (intracellular)
   Genes: Meso_0411 or Meso_1537 or Meso_1768 or Meso_3774 or Meso_4522

20. (3R)-3-Hydroxybutanoyl-[acyl-carrier-protein] hydro-lyase, EC 4.2.1.58, 4.2.1.59
   H2O + But-2-enoyl-[acyl-carrier protein] <=> (3R)-3-Hydroxybutanoyl-[acyl-carrier protein]  (intracellular)
   Genes: Meso_1390 or Meso_3939

21. Tetradecanoyl-[acyl-carrier protein]:malonyl-CoA C-acyltransferase(decarboxylating, oxoacyl- and enoyl-reducing and thioester-hydrolysing), EC 1.3.1.10, 2.3.1.85
   H(+) + trans-Tetradec-2-enoyl-[acp] + NADPH <=> NADP(+) + myristoyl-[acyl-carrier protein]  (intracellular)
   Genes: Meso_0727 or Meso_3937

22. Tetradecanoyl-[acyl-carrier protein]:malonyl-[acyl-carrier-protein] C-acyltransferase (decarboxylating), EC 2.3.1.179, 2.3.1.180, 2.3.1.41, 2.3.1.85, 2.3.1.86
   CO(2) + 3-oxopalmitoyl-[acyl-carrier protein] + holo-[acyl-carrier protein] <=> carboxyacetyl-[acyl-carrier protein] + myristoyl-[acyl-carrier protein]  (intracellular)
   Genes: Meso_1318 or Meso_1319 or Meso_1766 or Meso_3938

23. Acyl-[acyl-carrier-protein]:malonyl-[acyl-carrier-protein] C-acyltransferase (decarboxylating), EC 2.3.1.179, 2.3.1.180, 2.3.1.41, 2.3.1.85, 2.3.1.86
   acetyl-[acyl-carrier protein] + carboxyacetyl-[acyl-carrier protein] <=> acetoacetyl-[acyl-carrier protein] + CO(2) + holo-[acyl-carrier protein]  (intracellular)
   Genes: Meso_1146 or Meso_3938 or Meso_1318 or Meso_1319 or Meso_1766

24. acetyl-CoA:[acyl-carrier-protein] S-acetyltransferase, EC 2.3.1.179, 2.3.1.180, 2.3.1.38, 2.3.1.41, 2.3.1.85, 2.3.1.86
   CoA + acetyl-[acyl-carrier protein] <=> acetyl-CoA(4-) + holo-[acyl-carrier protein]  (intracellular)
   Genes: Meso_1146 or MetaCyc_GI09_2574_MONOMER or MetaCyc_GI09_3605_MONOMER

25. dodecanoyl-[acyl-carrier-protein]:malonyl-[acyl-carrier-protein] C-acyltransferase (decarboxylating), EC 2.3.1.179, 2.3.1.180, 2.3.1.41, 2.3.1.85, 2.3.1.86
   CO(2) + 3-Oxotetradecanoyl-[acp] + holo-[acyl-carrier protein] <=> carboxyacetyl-[acyl-carrier protein] + a dodecanoyl-[acp]  (intracellular)
   Genes: Meso_1318 or Meso_1319 or Meso_1766 or Meso_3938

26. Dodecanoyl-[acyl-carrier protein]:malonyl-CoA C-acyltransferase(decarboxylating, oxoacyl- and enoyl-reducing), EC 1.3.1.9, 2.3.1.86
   H(+) + NADH(2-) + trans-Dodec-2-enoyl-[acp] <=> a dodecanoyl-[acp] + NAD(+)  (intracellular)
   Genes: Meso_0727 or Meso_3937

27. Dodecanoyl-[acyl-carrier protein]: malonyl-CoA C-acyltransferase(decarboxylating, oxoacyl- and enoyl-reducing and thioester-hydrolysing), EC 1.3.1.10, 2.3.1.85
   H(+) + trans-Dodec-2-enoyl-[acp] + NADPH <=> NADP(+) + a dodecanoyl-[acp]  (intracellular)
   Genes: Meso_0727 or Meso_3937

28. Dodecanoyl-[acyl-carrier-protein] hydrolase, EC 3.1.2.14, 3.1.2.21
   H2O + a dodecanoyl-[acp] <=> H(+) + laurate + holo-[acyl-carrier protein]  (intracellular)

29. Decanoyl-[acyl-carrier protein]:malonyl-[acyl-carrier-protein] C-acyltransferase (decarboxylating), EC 2.3.1.179, 2.3.1.180, 2.3.1.41, 2.3.1.85, 2.3.1.86
   CO(2) + 3-Oxododecanoyl-[acp] + holo-[acyl-carrier protein] <=> decanoyl-[acyl-carrier protein] + carboxyacetyl-[acyl-carrier protein]  (intracellular)
   Genes: Meso_1318 or Meso_1319 or Meso_1766 or Meso_3938

30. Decanoyl-[acyl-carrier protein]:malonyl-CoA C-acyltransferase(decarboxylating, oxoacyl- and enoyl-reducing), EC 1.3.1.9, 2.3.1.86
   H(+) + NADH(2-) + trans-Dec-2-enoyl-[acp] <=> decanoyl-[acyl-carrier protein] + NAD(+)  (intracellular)
   Genes: Meso_0727 or Meso_3937

31. Decanoyl-[acyl-carrier protein]:malonyl-CoA C-acyltransferase(decarboxylating, oxoacyl- and enoyl-reducing and thioester-hydrolysing), EC 1.3.1.10, 2.3.1.85
   H(+) + trans-Dec-2-enoyl-[acp] + NADPH <=> decanoyl-[acyl-carrier protein] + NADP(+)  (intracellular)
   Genes: Meso_0727 or Meso_3937

32. Octanoyl-[acyl-carrier protein]:malonyl-CoA C-acyltransferase(decarboxylating, oxoacyl- and enoyl-reducing and thioester-hydrolysing), EC 1.3.1.10, 2.3.1.85
   H(+) + trans-Oct-2-enoyl-[acp] + NADPH <=> NADP(+) + octanoyl-[acyl-carrier protein]  (intracellular)
   Genes: Meso_0727 or Meso_3937

33. Hexanoyl-[acyl-carrier protein]:oxoacyl- and enoyl-reducing and thioester-hydrolysing), EC 1.3.1.10, 2.3.1.85
   H(+) + trans-Hex-2-enoyl-[acp] + NADPH <=> Hexanoyl-[acp] + NADP(+)  (intracellular)
   Genes: Meso_0727 or Meso_3937

34. hexanoyl-[acyl-carrier protein]:malonyl-[acyl-carrier-protein] C-acyltransferase (decarboxylating), EC 2.3.1.179, 2.3.1.180, 2.3.1.41, 2.3.1.85, 2.3.1.86
   CO(2) + 3-Oxooctanoyl-[acp] + holo-[acyl-carrier protein] <=> carboxyacetyl-[acyl-carrier protein] + Hexanoyl-[acp]  (intracellular)
   Genes: Meso_1318 or Meso_1319 or Meso_1766 or Meso_3938

35. Hexanoyl-[acyl-carrier protein]:malonyl-CoA C-acyltransferase(decarboxylating, oxoacyl- and enoyl-reducing), EC 1.3.1.9, 2.3.1.86
   H(+) + NADH(2-) + trans-Hex-2-enoyl-[acp] <=> Hexanoyl-[acp] + NAD(+)  (intracellular)
   Genes: Meso_0727 or Meso_3937

36. Tetradecanoyl-[acyl-carrier protein]:malonyl-CoA C-acyltransferase(decarboxylating, oxoacyl- and enoyl-reducing), EC 1.3.1.9, 2.3.1.86
   H(+) + NADH(2-) + trans-Tetradec-2-enoyl-[acp] <=> myristoyl-[acyl-carrier protein] + NAD(+)  (intracellular)
   Genes: Meso_0727 or Meso_3937

37. Octanoyl-[acyl-carrier protein]:malonyl-CoA C-acyltransferase(decarboxylating, oxoacyl- and enoyl-reducing), EC 1.3.1.9, 2.3.1.86
   H(+) + NADH(2-) + trans-Oct-2-enoyl-[acp] <=> NAD(+) + octanoyl-[acyl-carrier protein]  (intracellular)
   Genes: Meso_0727 or Meso_3937

38. Butyryl-[acyl-carrier protein]:malonyl-CoA C-acyltransferase(decarboxylating, oxoacyl- and enoyl-reducing), EC 1.3.1.9, 2.3.1.86
   H(+) + NADH(2-) + But-2-enoyl-[acyl-carrier protein] <=> Butyryl-[acp] + NAD(+)  (intracellular)
   Genes: Meso_0727 or Meso_3937

39. butyryl-[acyl-carrier protein]:malonyl-[acyl-carrier-protein] C-acyltransferase (decarboxylating), EC 2.3.1.179, 2.3.1.180, 2.3.1.41, 2.3.1.85, 2.3.1.86
   CO(2) + 3-Oxohexanoyl-[acp] + holo-[acyl-carrier protein] <=> carboxyacetyl-[acyl-carrier protein] + Butyryl-[acp]  (intracellular)
   Genes: Meso_1318 or Meso_1319 or Meso_1766 or Meso_3938

40. Butyryl-[acyl-carrier protein]:malonyl-CoA C-acyltransferase(decarboxylating, oxoacyl- and enoyl-reducing and thioester-hydrolysing), EC 1.3.1.10
   H(+) + But-2-enoyl-[acyl-carrier protein] + NADPH <=> Butyryl-[acp] + NADP(+)  (intracellular)
   Genes: Meso_0727 or Meso_3937

41. Octanoyl-[acyl-carrier protein]:malonyl-[acyl-carrier-protein] C-acyltransferase (decarboxylating), EC 2.3.1.179, 2.3.1.180, 2.3.1.41, 2.3.1.85, 2.3.1.86
   CO(2) + 3-Oxodecanoyl-[acp] + holo-[acyl-carrier protein] <=> carboxyacetyl-[acyl-carrier protein] + octanoyl-[acyl-carrier protein]  (intracellular)
   Genes: Meso_1318 or Meso_1319 or Meso_1766 or Meso_3938

42. Malonyl-CoA:[acyl-carrier-protein] S-malonyltransferase, EC 2.3.1.0, 2.3.1.39, 2.3.1.85, 2.3.1.86
   CoA + carboxyacetyl-[acyl-carrier protein] <=> malonyl-CoA(5-) + holo-[acyl-carrier protein]  (intracellular)
   Genes: Meso_1769

43. Acetyl-CoA:carbon-dioxide ligase (ADP-forming), EC 6.4.1.2
   H(+) + malonyl-CoA(5-) + ADP + phosphate <=> acetyl-CoA(4-) + ATP + bicarbonate  (intracellular)
   Genes: Meso_0663 or Meso_1715 or Meso_1716 or Meso_3061

44. Palmitate:CoA ligase (AMP-forming), EC 6.2.1.12, 6.2.1.3
   diphosphate(3-) + AMP + palmitoyl-CoA <=> palmitate + CoA + ATP  (intracellular)
   Genes: Meso_0069